Path2Models BMID000000140278: Novobiocin biosynthesis
Organism: Anaplasma centrale (strain Israel)
1 reaction and 1 gene.
The model assigns no subsystems; reactions are grouped by the KEGG pathway of their KEGG reaction, so a group may be only a fragment of its pathway. Arrows are two-way because the pipeline did not curate directions.

reaction | equation | compartment | EC | gene rule | PMID
L-tyrosine:2-oxoglutarate aminotransferase | 2-oxoglutarate + L-tyrosine zwitterion ⇌ 3-(4-hydroxyphenyl)pyruvate + L-glutamate | intracellular | 2.6.1.1, 2.6.1.5, 2.6.1.57, 2.6.1.9 | ACIS_00791 | -